AGORA2 Escherichia coli O104 H4 str 11 04080: Nucleotide interconversion
Organism: Escherichia coli O104 H4 str 11 04080
86 reactions and 74 genes.

- 2,3-cyclic UMP(1-) + H2O => 3-UMP(2-) + H+ in the cytosol. 2,3-Cyclic UMP 3-nucleotidohydrolase (EC 3.1.4.16), encoded by BAE59_RS11810.
- 2,3-Cyclic CMP + H2O => 3-cmp + H+ in the cytosol. 2,3-Cyclic CMP 3-nucleotidohydrolase (EC 3.1.4.16), encoded by BAE59_RS11810.
- 2,3-Cyclic AMP + H2O => 3-AMP(2-) + H+ in the cytosol. 2,3-Cyclic AMP 3-nucleotidohydrolase (EC 3.1.4.16), encoded by BAE59_RS11810.
- 2,3-Cyclic GMP + H2O => 3-GMP + H+ in the cytosol. 2,3-Cyclic GMP 3-nucleotidohydrolase (EC 3.1.4.16), encoded by BAE59_RS11810.
- AMP + ATP <=> 2 ADP in the cytosol. Adenylate Kinase (EC 2.7.4.3), encoded by 1240776.3.3114_17.peg.
- AMP + GTP <=> ADP + GDP in the cytosol. Adentylate Kinase (GTP) (EC 2.7.4.10, 2.7.4.4), encoded by 1240776.3.3114_17.peg.
- ATP => 3,5-cyclic AMP(1-) + Diphosphate in the cytosol. Adenylate Cyclase (EC 4.6.1.1), encoded by (BAE59_RS08025 or WP_000281680.1 or BAE59_RS03665) or (WP_000281680.1 or BAE59_RS03665 or BAE59_RS08025).
- 3,5-cyclic AMP(1-) + H2O => AMP + H+ in the cytosol. 3, 5-Cyclic-Nucleotide Phosphodiesterase (EC 3.1.4.17, 3.1.4.53), encoded by BAE59_RS03550.
- ADPribose + H2O => AMP + 2 H+ + alpha-D-Ribose 5-phosphate in the cytosol. ADPribose Diphosphatase (EC 3.6.1.13), encoded by WP_000917117.1 or BAE59_RS03560.
- AMP + H2O => Adenine + alpha-D-Ribose 5-phosphate in the cytosol. AMP nucleosidase (EC 3.2.2.4), encoded by WP_001060231.1 or BAE59_RS23815.
- Adenine + H2O + H+ => Hypoxanthine + Ammonium in the cytosol. adenine deaminase (EC 3.5.4.2), encoded by WP_001065695.1 or BAE59_RS07275.
- H2O + Hypoxanthine + NAD+ => H+ + NADH + Xanthine in the cytosol. hypoxanthine dehydrogenase (EC 1.17.1.4), encoded by BAE59_RS14450 or BAE59_RS02210 or BAE59_RS02215 or BAE59_RS02220.
- phosphate + xanthosine <=> alpha-D-Ribose 1-phosphate + Xanthine in the cytosol. Purine-Nucleoside Phosphorylase (Xanthosine) (EC 2.4.2.-, 2.4.2.1), encoded by BAE59_RS12800 or BAE59_RS26185 or (WP_000224877.1 or WP_000084573.1).
- Adenosine + phosphate <=> Adenine + alpha-D-Ribose 1-phosphate in the cytosol. Purine-Nucleoside Phosphorylase (Adenosine) (EC 2.4.2.1), encoded by BAE59_RS12800 or BAE59_RS26185 or (WP_000084573.1 or WP_000224877.1).
- P(1),P(4)-bis(5-adenosyl) tetraphosphate(4-) + H2O => 2 ADP + 2 H+ in the cytosol. Ap4A hydrolase (EC 3.6.1.41), encoded by BAE59_RS13155.
- H2O + adenosine 3,5-bismonophosphate(4-) => AMP + phosphate in the cytosol. 3, 5-Bisphosphate Nucleotidase (EC 3.1.3.7, 3.1.3.97), encoded by BAE59_RS11815.
- 3,5-Cyclic nucleotide + H2O <=> Nucleoside 5-phosphate in the cytosol. 3,5-Cyclic-nucleotide 5-nucleotidohydrolase, encoded by BAE59_RS03550.
- ATP + Cytidine => ADP + CMP + H+ in the cytosol. ATPcytidine 5-Phosphotransferase (EC 2.7.1.213, 2.7.1.48), encoded by BAE59_RS24375 or WP_001295424.1 or (WP_000808376.1 or BAE59_RS01830).
- Cytidine + GTP => CMP + GDP + H+ in the cytosol. cytidine kinase (GTP) (EC 2.7.1.213, 2.7.1.48), encoded by BAE59_RS24375 or WP_001295424.1 or (WP_000808376.1 or BAE59_RS01830).
- ATP + CMP <=> ADP + CDP in the cytosol. Cytidylate Kinase (CMP) (EC 2.7.4.14, 2.7.4.25), encoded by BAE59_RS19815 or WP_000125016.1.
- AMP + CTP <=> ADP + CDP in the cytosol. adenylate kinase (CTP), encoded by 1240776.3.3114_17.peg.
- ATP + CDP <=> ADP + CTP in the cytosol. Nucleoside-Diphosphate Kinase (ATP:CDP) (EC 2.7.4.6), encoded by BAE59_RS26730 or WP_000963837.1.
- CTP + H2O + H+ => Ammonium + UTP in the cytosol. dCTP deaminase (EC 3.5.4.13), encoded by WP_001234767.1 or BAE59_RS24370.
- ATP + Ammonium + UTP => ADP + CTP + 2 H+ + phosphate in the cytosol. CTP Synthase (NH3) (EC 6.3.4.2), encoded by BAE59_RS01710 or (BAE59_RS04285 or WP_000207685.1).
- CTP + Reduced thioredoxin => dCTP + H2O + Oxidized thioredoxin in the cytosol. ribonucleoside-triphosphate reductase (CTP) (EC 1.17.4.2), encoded by BAE59_RS11925.
- AMP + dCTP <=> ADP + dCDP in the cytosol. adenylate kinase (dCTP), encoded by 1240776.3.3114_17.peg.
- ATP + dCMP <=> ADP + dCDP in the cytosol. Cytidylate Kinase (dCMP) (EC 2.7.4.13, 2.7.4.14, 2.7.4.25), encoded by BAE59_RS19815 or WP_000125016.1.
- ATP + dCDP <=> ADP + dCTP in the cytosol. Nucleoside-Diphosphate Kinase (ATP:dCDP) (EC 2.7.4.6), encoded by BAE59_RS26730 or WP_000963837.1.
- dCTP + H2O + H+ => dUTP + Ammonium in the cytosol. dCTP deaminase (EC 3.5.4.13), encoded by BAE59_RS24370 or WP_001234767.1.
- AMP + dUTP <=> ADP + dUDP in the cytosol. adenylate kinase (dUTP), encoded by 1240776.3.3114_17.peg.
- ATP + dUDP <=> ADP + dUTP in the cytosol. Nucleoside-Diphosphate Kinase (ATP:dUDP) (EC 2.7.4.6), encoded by BAE59_RS26730 or WP_000963837.1.
- ATP + dUMP <=> ADP + dUDP in the cytosol. ATP:dUMP Phosphotransferase (EC 3.2.1.18), encoded by WP_001295237.1 or BAE59_RS10915 or BAE59_RS06865.
- Cytidine + UTP => CMP + H+ + UDP in the cytosol. UTPcytidine 5-phosphotransferase (EC 2.7.1.48), encoded by BAE59_RS24375 or WP_001295424.1 or (WP_000808376.1 or BAE59_RS01830).
- ATP + UDP <=> ADP + UTP in the cytosol. Nucleoside-Diphosphate Kinase (ATP:UDP) (EC 2.7.4.6), encoded by 1240776.3.5337_16.peg.
- Reduced thioredoxin + UTP => dUTP + H2O + Oxidized thioredoxin in the cytosol. ribonucleoside-triphosphate reductase (UTP) (EC 1.17.4.2), encoded by BAE59_RS11925.
- AMP + UTP <=> ADP + UDP in the cytosol. Uridine triphosphate:AMP phosphotransferase (EC 2.7.4.10), encoded by 1240776.3.3114_17.peg.
- CDP + Reduced thioredoxin => dCDP + H2O + Oxidized thioredoxin in the cytosol. Ribonucleoside-Diphosphate Reductase (CDP) (EC 1.17.4.1), encoded by BAE59_RS25220 or (BAE59_RS27430 and BAE59_RS27425 and BAE59_RS27435) or BAE59_RS25215.
- ATP + dGMP <=> ADP + dGDP in the cytosol. Deoxyguanylate Kinase (dGMP:ATP) (EC 2.7.4.12, 2.7.4.13, 2.7.4.8), encoded by (BAE59_RS06865 or WP_001295237.1 or BAE59_RS10915) or (WP_001295237.1 or BAE59_RS10915 or BAE59_RS06865).
- AMP + dGTP <=> ADP + dGDP in the cytosol. adenylate kinase (dGTP), encoded by 1240776.3.3114_17.peg.
- ATP + dGDP <=> ADP + dGTP in the cytosol. Nucleoside-Diphosphate Kinase (ATP:dGDP) (EC 2.7.4.6), encoded by BAE59_RS26730 or WP_000963837.1.
- dGTP + H2O => Deoxyguanosine + triphosphate(5-) in the cytosol. Nucleoside triphosphate tripolyhydrolase (EC 3.1.5.1), encoded by WP_000057094.1.
- AMP + triphosphate(5-) <=> ADP + Diphosphate in the cytosol. adenylate kinase (Inorganic triphosphate) (EC 2.7.4.3), encoded by BAE59_RS15410 or WP_001220233.1.
- ATP + Deoxyuridine => ADP + dUMP + H+ in the cytosol. Deoxyuridine Kinase (ATP:Deoxyuridine) (EC 2.7.1.145, 2.7.1.21), encoded by (WP_000068079.1 or BAE59_RS08410) or WP_001173673.1.
- dUMP + 5,10-Methylenetetrahydrofolate => 7,8-Dihydrofolate + dTMP in the cytosol. Thymidylate Synthase (EC 2.1.1.45), encoded by 1240776.3.414_20.peg.
- ATP + dTMP => ADP + dTDP in the cytosol. DTMP Kinase (EC 2.7.4.12, 2.7.4.13, 2.7.4.9), encoded by BAE59_RS00695 or WP_001257000.1.
- AMP + dTTP <=> ADP + dTDP in the cytosol. adenylate kinase (dTTP), encoded by 1240776.3.3114_17.peg.
- ATP + dTDP <=> ADP + dTTP in the cytosol. Nucleoside-Diphosphate Kinase (ATP:dTDP) (EC 2.7.4.6), encoded by BAE59_RS26730 or WP_000963837.1.
- Deoxyuridine + phosphate <=> 2-Deoxy-D-ribose 1-phosphate + uracil in the cytosol. Deoxyuridine Phosphorylase (EC 2.4.2.1, 2.4.2.2, 2.4.2.3, 2.4.2.4), encoded by BAE59_RS12800 or (WP_000224877.1 or WP_000084573.1).
- Guanosine 3-diphosphate 5-triphosphate + H2O => H+ + phosphate + Guanosine 3,5-bis(diphosphate) in the cytosol. guanosine-5-triphosphate,3-diphosphate diphosphatase (EC 3.6.1.40), encoded by BAE59_RS07880 or WP_001384924.1.
- H2O + Guanosine 3,5-bis(diphosphate) => GDP + Diphosphate in the cytosol. guanosine-3,5-bis(diphosphate) 3-diphosphatase (EC 3.1.7.2), encoded by BAE59_RS01730 or BAE59_RS06875.
- H2O + Inosine => Hypoxanthine + D-ribose in the cytosol. Inosine hydrolase (EC 3.2.2.8), encoded by BAE59_RS24865 or BAE59_RS13045.
- ATP + GDP <=> ADP + GTP in the cytosol. Nucleoside-Diphosphate Kinase (ATP:GDP) (EC 2.7.4.6), encoded by BAE59_RS26730 or WP_000963837.1.
- ATP + dIDP <=> ADP + dITP(4-) in the cytosol. Nucleoside-Diphosphate Kinase (ATP:DIDP) (EC 2.7.4.6), encoded by WP_000963837.1.
- ATP + Nucleoside phosphate <=> ADP + Nucleoside diphosphate in the cytosol. ATP:nucleoside-phosphate phosphotransferase, encoded by BAE59_RS06865 or WP_001295237.1 or BAE59_RS10915.
- dAMP(2-) + H2O => 2-deoxyadenosine + phosphate in the cytosol. 5-Nucleotidase (dAMP) (EC 3.1.3.5, 3.1.3.89), encoded by BAE59_RS15440.
- 2-deoxyadenosine + H2O + H+ => Deoxyinosine + Ammonium in the cytosol. Deoxyadenosine Deaminase (EC 3.5.4.4), encoded by BAE59_RS17930 or WP_000567490.1.
- AMP + H2O => Adenosine + phosphate in the cytosol. 5-Nucleotidase (AMP) (EC 3.1.3.5), encoded by BAE59_RS15440.
- Adenosine + ATP => ADP + AMP + H+ in the cytosol. Adenosine Kinase (EC 2.7.1.20, 2.7.1.74), encoded by WP_001269527.1 or BAE59_RS13420.
- dGMP + H2O => Deoxyguanosine + phosphate in the cytosol. 5-Nucleotidase (dGMP) (EC 3.1.3.5, 3.1.3.89), encoded by BAE59_RS15440.
- 3,5-cyclic GMP(1-) + H2O => GMP + H+ in the cytosol. 3, 5-Cyclic-Nucleotide Phosphodiesterase (EC 3.1.4.17, 3.1.4.35), encoded by BAE59_RS03550.
- ATP + GMP <=> ADP + GDP in the cytosol. Guanylate Kinase (GMP:ATP) (EC 2.7.4.8), encoded by (BAE59_RS06865 or WP_001295237.1 or BAE59_RS10915) or (BAE59_RS10915 or WP_001295237.1 or BAE59_RS06865).
- dATP + GMP <=> dADP + GDP in the cytosol. guanylate kinase (GMPdATP) (EC 2.7.4.8), encoded by BAE59_RS06865 or BAE59_RS10915 or WP_001295237.1.
- AMP + dATP <=> ADP + dADP in the cytosol. adenylate kinase (dATP), encoded by 1240776.3.3114_17.peg.
- ATP + dADP <=> ADP + dATP in the cytosol. Nucleoside-Diphosphate Kinase (ATP:dADP) (EC 2.7.4.6), encoded by BAE59_RS26730 or WP_000963837.1.
- ATP + dAMP(2-) <=> ADP + dADP in the cytosol. ATP:AMP Phosphotransferase Ec:2.7.4.11, encoded by WP_001220233.1 or BAE59_RS15410.
- GMP + 2 H+ + NADPH => IMP + NADP+ + Ammonium in the cytosol. GMP Reductase (EC 1.7.1.7), encoded by 1240776.3.2702.peg.
- L-aspartate + GTP + IMP => N6-(1,2-Dicarboxyethyl)-AMP + GDP + 2 H+ + phosphate in the cytosol. Adenylosuccinate Synthase (EC 6.3.4.4), encoded by 1240776.3.2332.peg.
- H2O + IMP + NAD+ => H+ + NADH + Xanthosine 5-phosphate in the cytosol. IMP Dehydrogenase (EC 1.1.1.205), encoded by 1240776.3.5325_19.peg.
- ATP + L-glutamine + H2O + Xanthosine 5-phosphate => AMP + L-glutamate + GMP + 2 H+ + Diphosphate in the cytosol. GMP Synthase (EC 6.3.5.2), encoded by 1240776.3.5326_17.peg.
- GMP + H2O => Guanosine + phosphate in the cytosol. 5-Nucleotidase (GMP) (EC 3.1.3.5), encoded by BAE59_RS15440.
- Guanosine + H2O => Guanine + D-ribose in the cytosol. Guanosine ribohydrolase (EC 3.2.2.1), encoded by BAE59_RS24865 or BAE59_RS13045.
- ATP + Guanosine => ADP + GMP + H+ in the cytosol. guanosine kinase (EC 2.7.1.73), encoded by BAE59_RS15425.
- Guanosine + H2O + H+ <=> Ammonium + xanthosine in the cytosol. Guanosine Aminohydrolase (EC 3.5.4.15), encoded by BAE59_RS24185.
- H2O + xanthosine => D-ribose + Xanthine in the cytosol. Xanthosine hydrolase (EC 3.2.2.8), encoded by BAE59_RS13045 or BAE59_RS24865.
- H2O + Xanthosine 5-phosphate => phosphate + xanthosine in the cytosol. 5-Nucleotidase (XMP) (EC 3.1.3.5), encoded by BAE59_RS15440.
- ADP + Reduced thioredoxin => dADP + H2O + Oxidized thioredoxin in the cytosol. Ribonucleoside-Diphosphate Reductase (ADP) (EC 1.17.4.1), encoded by BAE59_RS25220 or (BAE59_RS27435 and BAE59_RS27425 and BAE59_RS27430) or BAE59_RS25215.
- GDP + Reduced thioredoxin => dGDP + H2O + Oxidized thioredoxin in the cytosol. Ribonucleoside-Diphosphate Reductase (GDP) (EC 1.17.4.1), encoded by BAE59_RS25220 or (BAE59_RS27430 and BAE59_RS27435 and BAE59_RS27425) or BAE59_RS25215.
- Reduced thioredoxin + UDP => dUDP + H2O + Oxidized thioredoxin in the cytosol. Ribonucleoside-Diphosphate Reductase (UDP) (EC 1.17.4.1), encoded by BAE59_RS25220 or (BAE59_RS27430 and BAE59_RS27425 and BAE59_RS27435) or BAE59_RS25215.
- ATP + Reduced thioredoxin => dATP + H2O + Oxidized thioredoxin in the cytosol. ribonucleoside-triphosphate reductase (ATP) (EC 1.17.4.2), encoded by BAE59_RS11925.
- GTP + Reduced thioredoxin => dGTP + H2O + Oxidized thioredoxin in the cytosol. ribonucleoside-triphosphate reductase (GTP) (EC 1.17.4.2), encoded by BAE59_RS11925.
- ATP + H+ + sulfate => 5-adenylyl sulfate(2-) + Diphosphate in the cytosol. Sulfate Adenylyltransferase (EC 2.7.7.4), encoded by 1240776.3.327_9.peg or 1240776.3.328_10.peg.
- 5-adenylyl sulfate(2-) + ATP => ADP + H+ + Phosphoadenosine phosphosulfate in the cytosol. Adenylyl-Sulfate Kinase (EC 2.7.1.25), encoded by 1240776.3.326.peg.
- ATP + Thymidine => ADP + dTMP + H+ in the cytosol. Thymidine Kinase (ATP:Thymidine) (EC 2.7.1.145, 2.7.1.21), encoded by (BAE59_RS08410 or WP_000068079.1) or WP_001173673.1.
- ATP + UMP <=> ADP + UDP in the cytosol. UMP Kinase (EC 2.7.4.14, 2.7.4.22, 2.7.4.4), encoded by (BAE59_RS15410 or WP_001220233.1) or (BAE59_RS10915 or WP_001295237.1 or BAE59_RS06865).
- Cytidine + ITP(3-) => CMP + H+ + IDP(3-) in the cytosol. ITPcytidine 5-phosphotransferase (EC 2.7.4.14), encoded by (WP_000125016.1 or BAE59_RS19815) or (WP_000808376.1 or BAE59_RS01830).
- ATP + IDP(3-) <=> ADP + ITP(3-) in the cytosol. Nucleoside-Diphosphate Kinase (ATP:IDP) (EC 2.7.4.6), encoded by BAE59_RS26730 or WP_000963837.1.

Genes: BAE59_RS11810, WP_001065695.1, BAE59_RS07275, 1240776.3.3114_17.peg, BAE59_RS15410, WP_001220233.1, BAE59_RS08025, WP_000281680.1, BAE59_RS03665, WP_001269527.1, BAE59_RS13420, WP_000917117.1, BAE59_RS03560, 1240776.3.326.peg, 1240776.3.2332.peg, WP_001060231.1, BAE59_RS23815, BAE59_RS13155, BAE59_RS11815, BAE59_RS03550, BAE59_RS01710, BAE59_RS04285, WP_000207685.1, BAE59_RS24375, WP_001295424.1, WP_000808376.1, BAE59_RS01830, WP_000125016.1, BAE59_RS19815, BAE59_RS17930, WP_000567490.1, BAE59_RS24370, WP_001234767.1, BAE59_RS06865, WP_001295237.1, BAE59_RS10915, BAE59_RS00695, WP_001257000.1, WP_000068079.1, BAE59_RS08410, WP_001173673.1, BAE59_RS12800, WP_000224877.1, WP_000084573.1, 1240776.3.2702.peg, 1240776.3.5326_17.peg, BAE59_RS24865, BAE59_RS13045, BAE59_RS15425, BAE59_RS07880, WP_001384924.1, BAE59_RS14450, BAE59_RS02210, BAE59_RS02215, BAE59_RS02220, 1240776.3.5325_19.peg, BAE59_RS26730, WP_000963837.1, 1240776.3.5337_16.peg, BAE59_RS15440, WP_000057094.1, BAE59_RS01730, BAE59_RS06875, BAE59_RS26185, BAE59_RS25220, BAE59_RS27435, BAE59_RS27425, BAE59_RS27430, BAE59_RS25215, BAE59_RS11925, 1240776.3.327_9.peg, 1240776.3.328_10.peg, 1240776.3.414_20.peg, BAE59_RS24185